One subsystem of Rectum.out.p_ctg.gfa.seq.fa.len.circular.fa.047 (ParkinsonLab/ChickenGIT_modeling), a genome-scale metabolic model of an organism or community that the file does not name: 58 reactions and 3 genes.

reaction | equation | compartment | EC | gene rule | PMID
Butanoate:CoA ligase (AMP-forming) | ATP + CoA + Butyrate -> PPi + H+ + AMP + Butyryl-CoA | cytosol | 6.2.1.2, 6.2.1.3 | Rectum_out_p_ctg_gfa_seq_fa_len_circular_939942_938296 | -
Palmitate:CoA ligase (AMP-forming) | ATP + CoA + Palmitate -> PPi + H+ + AMP + Palmitoyl-CoA | cytosol | 6.2.1.2, 6.2.1.3 | Rectum_out_p_ctg_gfa_seq_fa_len_circular_939942_938296 | -
FACOAL140(ISO) | ATP + CoA + fa1 -> PPi + AMP + fa1coa | cytosol | 6.2.1.2, 6.2.1.3 | Rectum_out_p_ctg_gfa_seq_fa_len_circular_939942_938296 | -
FACOAL150(anteiso) | ATP + CoA + fa4 -> PPi + AMP + fa4coa | cytosol | 6.2.1.2, 6.2.1.3 | Rectum_out_p_ctg_gfa_seq_fa_len_circular_939942_938296 | -
FACOAL150(ISO) | ATP + CoA + fa3 -> PPi + AMP + fa3coa | cytosol | 6.2.1.2, 6.2.1.3 | Rectum_out_p_ctg_gfa_seq_fa_len_circular_939942_938296 | -
FACOAL160(ISO) | ATP + CoA + fa6 -> PPi + AMP + fa6coa | cytosol | 6.2.1.2, 6.2.1.3 | Rectum_out_p_ctg_gfa_seq_fa_len_circular_939942_938296 | -
FACOAL170(anteiso) | ATP + CoA + fa12 -> PPi + AMP + fa12coa | cytosol | 6.2.1.2, 6.2.1.3 | Rectum_out_p_ctg_gfa_seq_fa_len_circular_939942_938296 | -
FACOAL170(ISO) | ATP + CoA + fa11 -> PPi + AMP + fa11coa | cytosol | 6.2.1.2, 6.2.1.3 | Rectum_out_p_ctg_gfa_seq_fa_len_circular_939942_938296 | -
(3R)-3-Hydroxybutanoyl-[acyl-carrier-protein] hydro-lyase | D-3-Hydroxyhexanoyl-[acp] <-> H2O + (2E)-Hexenoyl-[acp] | cytosol | 2.3.1.85, 2.3.1.86 | Rectum_out_p_ctg_gfa_seq_fa_len_circular_939861_938272 | -
(3R)-3-Hydroxypalmitoyl-[acyl-carrier-protein] hydro-lyase | R-3-hydroxypalmitoyl-acyl-carrierprotein- <-> H2O + (2E)-Hexadecenoyl-[acp] | cytosol | 2.3.1.85, 2.3.1.86 | Rectum_out_p_ctg_gfa_seq_fa_len_circular_939861_938272 | -
(3R)-3-Hydroxybutanoyl-[acyl-carrier-protein] hydro-lyase | (R)-3-Hydroxyoctanoyl-[acyl-carrier protein] -> H2O + (2E)-Octenoyl-[acp] | cytosol | 2.3.1.85, 2.3.1.86 | Rectum_out_p_ctg_gfa_seq_fa_len_circular_939861_938272 | -
(3R)-3-Hydroxypalmitoyl-[acyl-carrier-protein] hydro-lyase | HMA <-> H2O + (2E)-Tetradecenoyl-[acp] | cytosol | 2.3.1.85, 2.3.1.86 | Rectum_out_p_ctg_gfa_seq_fa_len_circular_939861_938272 | -
(3R)-3-Hydroxypalmitoyl-[acyl-carrier-protein]:NADP+ oxidoreductase | NADP + R-3-hydroxypalmitoyl-acyl-carrierprotein- <-> H+ + NADPH + 3-oxohexadecanoyl-acp | cytosol | 2.3.1.85, 2.3.1.86 | Rectum_out_p_ctg_gfa_seq_fa_len_circular_939861_938272 | -
(3R)-3-Hydroxyhexanoyl-[acyl-carrier-protein]:NADP+ oxidoreductase | NADP + D-3-Hydroxyhexanoyl-[acp] <-> H+ + NADPH + 3-Oxohexanoyl-[acp] | cytosol | 2.3.1.85, 2.3.1.86 | Rectum_out_p_ctg_gfa_seq_fa_len_circular_939861_938272 | -
(3R)-3-Hydroxybutanoyl-[acyl-carrier protein]:NADP+ oxidoreductase | NADP + (R)-3-Hydroxybutanoyl-[acyl-carrier protein] <-> H+ + NADPH + Acetoacetyl-ACP | cytosol | 2.3.1.85, 2.3.1.86 | Rectum_out_p_ctg_gfa_seq_fa_len_circular_939861_938272 | -
(3R)-3-Hydroxydodecanoyl-[acyl-carrier-protein]:NADP+ oxidoreductase | NADP + D-3-Hydroxydodecanoyl-[acp] <-> H+ + NADPH + 3-oxododecanoyl-acp | cytosol | 2.3.1.85, 2.3.1.86 | Rectum_out_p_ctg_gfa_seq_fa_len_circular_939861_938272 | -
(3R)-3-Hydroxyoctanoyl-[acyl-carrier-protein]:NADP+ oxidoreductase | NADP + (R)-3-Hydroxyoctanoyl-[acyl-carrier protein] <-> H+ + NADPH + 3-oxooctanoyl-acp | cytosol | 2.3.1.85, 2.3.1.86 | Rectum_out_p_ctg_gfa_seq_fa_len_circular_939861_938272 | -
(3R)-3-Hydroxytetradecanoyl-[acyl-carrier-protein]:NADP+ oxidoreductase | NADP + HMA <-> H+ + NADPH + 3-oxotetradecanoyl-acp | cytosol | 2.3.1.85, 2.3.1.86 | Rectum_out_p_ctg_gfa_seq_fa_len_circular_939861_938272 | -
Octanoyl-[acyl-carrier protein]:malonyl-[acyl-carrier-protein] C-acyltransferase (decarboxylating) | H+ + Octanoyl-ACP + Malonyl-acyl-carrierprotein- -> CO2 + 3-oxodecanoyl-acp + ACP | cytosol | 2.3.1.85, 2.3.1.86 | Rectum_out_p_ctg_gfa_seq_fa_len_circular_939861_938272 | -
(3R)-3-Hydroxydecanoyl-[acyl-carrier-protein]:NADP+ oxidoreductase | H+ + NADPH + 3-oxodecanoyl-acp -> NADP + (R)-3-Hydroxydecanoyl-[acyl-carrier protein] | cytosol | 2.3.1.85, 2.3.1.86 | Rectum_out_p_ctg_gfa_seq_fa_len_circular_939861_938272 | -
(3R)-3-Hydroxybutanoyl-[acyl-carrier-protein] hydro-lyase | (R)-3-Hydroxydecanoyl-[acyl-carrier protein] <-> H2O + (2E)-Decenoyl-[acp] | cytosol | 2.3.1.85, 2.3.1.86 | Rectum_out_p_ctg_gfa_seq_fa_len_circular_939861_938272 | -
Tetradecanoyl-[acyl-carrier protein]:malonyl-[acyl-carrier-protein] C-acyltransferase (decarboxylating) | H+ + Myristoyl-ACP + Malonyl-acyl-carrierprotein- -> CO2 + 3-oxohexadecanoyl-acp + ACP | cytosol | 2.3.1.85, 2.3.1.86 | Rectum_out_p_ctg_gfa_seq_fa_len_circular_939861_938272 | -
dodecanoyl-[acyl-carrier-protein]:malonyl-[acyl-carrier-protein] C-acyltransferase (decarboxylating) | H+ + Dodecanoyl-ACP + Malonyl-acyl-carrierprotein- -> CO2 + 3-oxotetradecanoyl-acp + ACP | cytosol | 2.3.1.85, 2.3.1.86 | Rectum_out_p_ctg_gfa_seq_fa_len_circular_939861_938272 | -
butyryl-[acyl-carrier protein]:malonyl-[acyl-carrier-protein] C-acyltransferase (decarboxylating) | H+ + Butyryl-ACP + Malonyl-acyl-carrierprotein- -> CO2 + 3-Oxohexanoyl-[acp] + ACP | cytosol | 2.3.1.85, 2.3.1.86 | Rectum_out_p_ctg_gfa_seq_fa_len_circular_939861_938272 | -
Acyl-[acyl-carrier-protein]:malonyl-[acyl-carrier-protein] C-acyltransferase (decarboxylating) | H+ + Malonyl-acyl-carrierprotein- + Acetyl-ACP -> CO2 + Acetoacetyl-ACP + ACP | cytosol | 2.3.1.85, 2.3.1.86 | Rectum_out_p_ctg_gfa_seq_fa_len_circular_939861_938272 | -
Decanoyl-[acyl-carrier protein]:malonyl-[acyl-carrier-protein] C-acyltransferase (decarboxylating) | H+ + Decanoyl-ACP + Malonyl-acyl-carrierprotein- -> CO2 + 3-oxododecanoyl-acp + ACP | cytosol | 2.3.1.85, 2.3.1.86 | Rectum_out_p_ctg_gfa_seq_fa_len_circular_939861_938272 | -
hexanoyl-[acyl-carrier protein]:malonyl-[acyl-carrier-protein] C-acyltransferase (decarboxylating) | H+ + Hexanoyl-ACP + Malonyl-acyl-carrierprotein- -> CO2 + 3-oxooctanoyl-acp + ACP | cytosol | 2.3.1.85, 2.3.1.86 | Rectum_out_p_ctg_gfa_seq_fa_len_circular_939861_938272 | -
Dodecanoyl-[acyl-carrier-protein] hydrolase | H2O + Dodecanoyl-ACP -> H+ + ACP + ddca | cytosol | 3.1.2.21 | Rectum_out_p_ctg_gfa_seq_fa_len_circular_1022842_1020620 | -
acyl-coenzyme A ligase | ATP + CoA + ddca -> PPi + H+ + AMP + Lauroyl-CoA | cytosol | 6.2.1.2, 6.2.1.3 | Rectum_out_p_ctg_gfa_seq_fa_len_circular_939942_938296 | -
fatty-acyl-ACP hydrolase | H2O + Decanoyl-ACP -> H+ + ACP + Decanoate | cytosol | 3.1.2.14 | - | -
fatty-acid--CoA ligase (decanoate), peroxisomal | ATP + CoA + Decanoate -> PPi + H+ + AMP + Decanoyl-CoA | cytosol | 6.2.1.2, 6.2.1.3 | Rectum_out_p_ctg_gfa_seq_fa_len_circular_939942_938296 | -
fatty-acyl-ACP hydrolase | H2O + Myristoyl-ACP -> H+ + ACP + Myristic acid | cytosol | 3.1.2.14 | - | -
acyl-coenzyme A ligase | ATP + CoA + Myristic acid -> PPi + H+ + AMP + Myristoyl-CoA | cytosol | 6.2.1.2, 6.2.1.3 | Rectum_out_p_ctg_gfa_seq_fa_len_circular_939942_938296 | -
fatty-acyl-ACP hydrolase | H2O + Octanoyl-ACP -> H+ + ACP + octanoate | cytosol | 3.1.2.14 | - | -
octanoyl-CoA ligase | ATP + CoA + octanoate -> PPi + H+ + AMP + Octanoyl-CoA | cytosol | 6.2.1.2, 6.2.1.3 | Rectum_out_p_ctg_gfa_seq_fa_len_circular_939942_938296 | -
fatty-acid-CoA ligase (decanoate transport via vectoral Co-A coupling) | ATP [cytosol] + CoA [cytosol] + H+ [extracellular space] + Decanoate [extracellular space] -> PPi [cytosol] + 2 H+ [cytosol] + AMP [cytosol] + Decanoyl-CoA [cytosol] | several | 6.2.1.2, 6.2.1.3 | Rectum_out_p_ctg_gfa_seq_fa_len_circular_939942_938296 | -
fatty-acid-CoA ligase (dodecanoate transport via vectoral Co-A coupling) | ATP [cytosol] + CoA [cytosol] + H+ [extracellular space] + ddca [extracellular space] -> PPi [cytosol] + 2 H+ [cytosol] + AMP [cytosol] + Lauroyl-CoA [cytosol] | several | 6.2.1.2, 6.2.1.3 | Rectum_out_p_ctg_gfa_seq_fa_len_circular_939942_938296 | -
fatty-acid-CoA ligase (tetradecanoate transport via vectoral Co-A coupling) | ATP [cytosol] + CoA [cytosol] + H+ [extracellular space] + Myristic acid [extracellular space] -> PPi [cytosol] + 2 H+ [cytosol] + AMP [cytosol] + Myristoyl-CoA [cytosol] | several | 6.2.1.2, 6.2.1.3 | Rectum_out_p_ctg_gfa_seq_fa_len_circular_939942_938296 | -
fatty-acid-CoA ligase (tetradecenoate transport via vectoral Co-A coupling) | ATP [cytosol] + CoA [cytosol] + H+ [extracellular space] + tetradecenoate [extracellular space] -> PPi [cytosol] + H+ [cytosol] + AMP [cytosol] + Tetradecenoyl-CoA [cytosol] | several | 6.2.1.2, 6.2.1.3 | Rectum_out_p_ctg_gfa_seq_fa_len_circular_939942_938296 | -
fatty-acid-CoA ligase (hexadecanoate transport via vectoral Co-A coupling) | ATP [cytosol] + CoA [cytosol] + H+ [extracellular space] + Palmitate [extracellular space] -> PPi [cytosol] + 2 H+ [cytosol] + AMP [cytosol] + Palmitoyl-CoA [cytosol] | several | 6.2.1.2, 6.2.1.3 | Rectum_out_p_ctg_gfa_seq_fa_len_circular_939942_938296 | -
fatty-acid-CoA ligase (hexadecenoate transport via vectoral Co-A coupling) | ATP [cytosol] + CoA [cytosol] + H+ [extracellular space] + hexadecenoate [extracellular space] -> PPi [cytosol] + H+ [cytosol] + AMP [cytosol] + Hexadecenoyl-CoA [cytosol] | several | 6.2.1.2, 6.2.1.3 | Rectum_out_p_ctg_gfa_seq_fa_len_circular_939942_938296 | -
fatty-acid-CoA ligase (octadecanoate transport via vectoral Co-A coupling) | ATP [cytosol] + CoA [cytosol] + H+ [extracellular space] + ocdca [extracellular space] -> PPi [cytosol] + 2 H+ [cytosol] + AMP [cytosol] + strcoa [cytosol] | several | 6.2.1.2, 6.2.1.3 | Rectum_out_p_ctg_gfa_seq_fa_len_circular_939942_938296 | -
fatty-acid-CoA ligase (octadecenoate transport via vectoral Co-A coupling) | ATP [cytosol] + CoA [cytosol] + H+ [extracellular space] + octadecenoate [extracellular space] -> PPi [cytosol] + H+ [cytosol] + AMP [cytosol] + Octadecenoyl-CoA [cytosol] | several | 6.2.1.2, 6.2.1.3 | Rectum_out_p_ctg_gfa_seq_fa_len_circular_939942_938296 | -
fatty-acid-CoA ligase (hexanoate transport via vectoral Co-A coupling) | ATP [cytosol] + CoA [cytosol] + H+ [extracellular space] + Hexanoate [extracellular space] -> PPi [cytosol] + 2 H+ [cytosol] + AMP [cytosol] + Hexanoyl-CoA [cytosol] | several | 6.2.1.2, 6.2.1.3 | Rectum_out_p_ctg_gfa_seq_fa_len_circular_939942_938296 | -
fatty-acid-CoA ligase (octanoate transport via vectoral Co-A coupling) | ATP [cytosol] + CoA [cytosol] + H+ [extracellular space] + octanoate [extracellular space] -> PPi [cytosol] + 2 H+ [cytosol] + AMP [cytosol] + Octanoyl-CoA [cytosol] | several | 6.2.1.2, 6.2.1.3 | Rectum_out_p_ctg_gfa_seq_fa_len_circular_939942_938296 | -
fatty-acid--CoA ligase (octadecynoate) | ATP + CoA + octadecynoate -> PPi + AMP + Octadecynoyl-CoA | cytosol | 6.2.1.2, 6.2.1.3 | Rectum_out_p_ctg_gfa_seq_fa_len_circular_939942_938296 | -
fatty-acyl-ACP hydrolase | H2O + Octadecanoyl-ACP -> H+ + ACP + ocdca | cytosol | 3.1.2.14 | - | -
acyl-coenzyme A ligase | ATP + CoA + ocdca -> PPi + H+ + AMP + strcoa | cytosol | 6.2.1.2, 6.2.1.3 | Rectum_out_p_ctg_gfa_seq_fa_len_circular_939942_938296 | -
fatty-acid--CoA ligase (Iso-C16:1) | ATP + CoA + Fatty acid (Iso-C16:1) <-> PPi + H+ + AMP + Iso-C16:1 CoA | cytosol | 6.2.1.2, 6.2.1.3 | Rectum_out_p_ctg_gfa_seq_fa_len_circular_939942_938296 | -
fatty-acid--CoA ligase (anteiso-C17:1) | ATP + CoA + Fatty acid (Anteiso-C17:1) <-> PPi + H+ + AMP + Anteiso-C17:1 CoA | cytosol | 6.2.1.2, 6.2.1.3 | Rectum_out_p_ctg_gfa_seq_fa_len_circular_939942_938296 | -
fatty-acid--CoA ligase (Iso-C17:1) | ATP + CoA + Fatty acid (Iso-C17:1) <-> PPi + H+ + AMP + Iso-C17:1 CoA | cytosol | 6.2.1.2, 6.2.1.3 | Rectum_out_p_ctg_gfa_seq_fa_len_circular_939942_938296 | -
fatty-acid--CoA ligase (Iso-C14:0) | ATP + CoA + fa1 -> PPi + AMP + Iso-C14:0 CoA | cytosol | 6.2.1.2, 6.2.1.3 | Rectum_out_p_ctg_gfa_seq_fa_len_circular_939942_938296 | -
fatty-acid--CoA ligase (anteiso-C15:0) | ATP + CoA + fa4 -> PPi + AMP + Anteiso-C15:0 CoA | cytosol | 6.2.1.2, 6.2.1.3 | Rectum_out_p_ctg_gfa_seq_fa_len_circular_939942_938296 | -
fatty-acid--CoA ligase (Iso-C15:0) | ATP + CoA + fa3 -> PPi + AMP + Iso-C15:0 CoA | cytosol | 6.2.1.2, 6.2.1.3 | Rectum_out_p_ctg_gfa_seq_fa_len_circular_939942_938296 | -
fatty-acid--CoA ligase (Iso-C16:0) | ATP + CoA + fa6 -> PPi + AMP + Iso-C16:0 CoA | cytosol | 6.2.1.2, 6.2.1.3 | Rectum_out_p_ctg_gfa_seq_fa_len_circular_939942_938296 | -
fatty-acid--CoA ligase (Iso-C17:0) | ATP + CoA + fa11 -> PPi + AMP + Iso-C17:0 CoA | cytosol | 6.2.1.2, 6.2.1.3 | Rectum_out_p_ctg_gfa_seq_fa_len_circular_939942_938296 | -
acyl coa transferase (c18:1(c9)) | ATP + CoA + Oleate -> PPi + H+ + AMP + cis-octadec-9-enoyl-coa | cytosol | 6.2.1.2, 6.2.1.3 | Rectum_out_p_ctg_gfa_seq_fa_len_circular_939942_938296 | -
RXN-9548 | H2O + Stearoyl-[acyl-carrier protein] -> H+ + ACP + ocdca | cytosol | 3.1.2.14 | - | -

Subsystem: stearate biosynthesis IV